Riboflavin metabolism in Liquorilactobacillus mali KCTC 3596 = DSM 20444
Subsystem of Lactobacillus mali KCTC 3596 = DSM 20444 (Tjmoutinho/Lactobacillus), a genome-scale metabolic model of Liquorilactobacillus mali KCTC 3596 = DSM 20444. It holds 3 reactions and 3 genes.
The model file names no subsystems; reactions are grouped by the subsystem or pathway that their identifiers have in BiGG, VMH, KEGG or MetaCyc, so a group may be only a fragment of its pathway.

reaction | equation | compartment | EC | gene rule | PMID
ATP:riboflavin 5'-phosphotransferase | ATP + Riboflavin <-> ADP + FMN + H+ | cytosol | 2.7.1.26 | (1046596_._4_._peg_._1274 or 1046596_._4_._peg_._750) and (1046596_._4_._peg_._1274 or 1046596_._4_._peg_._750) | -
ATP:FMN adenylyltransferase | ATP + FMN -> PPi + FAD | cytosol | 2.7.7.2 | (1046596_._4_._peg_._1274 or 1046596_._4_._peg_._750) and (1046596_._4_._peg_._1274 or 1046596_._4_._peg_._750) | -
2,5-Diamino-6-hydroxy-4-(5-phosphoribosylamino)-pyrimidine 2-aminohydrolase | H2O + H+ + 2,5-Diamino-6-(5'-phosphoribosylamino)-4-pyrimidineone -> NH3 + 5-Amino-6--5-phosphoribosylaminouracil | cytosol | 3.5.4.26 | 1046596_._4_._peg_._1952 | -